One subsystem of Phenylobacterium-zucineum (paromita98/RECONSTRUCTION-OF-GENOME-SCALE-METABOLIC-MODEL), a genome-scale metabolic model of Phenylobacterium zucineum: 10 reactions and 2 genes.

- H2O + Sucrose -> D-Glucose + D-Fructose in the cytosol. sucrose glucohydrolase (EC 3.2.1.20), encoded by NC_011144_1_3567905_3569395. KEGG R00801, R06087; MetaNetX MNXR104638.
- ATP + D-Fructose -> H+ + ADP + D-fructose-1-phosphate in the cytosol. ATP:D-fructose 1-phosphotransferase (EC 2.7.1.3), no gene assigned. KEGG R00866; MetaNetX MNXR100936.
- D-fructose-1-phosphate <-> Glycerone-phosphate + D-Glyceraldehyde in the cytosol. D-Fructose 1-phosphate D-glyceraldehyde-3-phosphate-lyase (EC 4.1.2.13, 4.1.2.7), no gene assigned. KEGG R02568; MetaNetX MNXR99460.
- Glyceraldehyde3-phosphate <-> Glycerone-phosphate in the cytosol. D-glyceraldehyde-3-phosphate aldose-ketose-isomerase (EC 5.3.1.1), encoded by NC_011144_1_1963634_1962912. KEGG R01015; MetaNetX MNXR104918.
- D-fructose-1,6-bisphosphate <-> Glycerone-phosphate + Glyceraldehyde3-phosphate in the cytosol. D-fructose-1,6-bisphosphate D-glyceraldehyde-3-phosphate-lyase (glycerone-phosphate-forming) (EC 4.1.2.13, 4.1.2.7), no gene assigned. KEGG R01068; MetaNetX MNXR99459.
- Sedoheptulose 1,7-bisphosphate <-> Glycerone-phosphate + D-Erythrose4-phosphate in the cytosol. Sedoheptulose 1,7-bisphosphate D-glyceraldehyde-3-phosphate-lyase (EC 4.1.2.13, 4.1.2.7), no gene assigned. KEGG R01829; MetaNetX MNXR99461.
- 1,6-di-O-phosphonato-beta-D-fructofuranose <-> Glycerone-phosphate + Glyceraldehyde3-phosphate in the cytosol. beta-D-fructose-1,6-bisphosphate D-glyceraldehyde-3-phosphate-lyase (glycerone-phosphate-forming) (EC 4.1.2.13, 4.1.2.7), no gene assigned.
- ATP + D-Glyceraldehyde -> H+ + ADP + Glyceraldehyde3-phosphate in the cytosol. ATP:D-glyceraldehyde 3-phosphotransferase (EC 2.7.1.28), no gene assigned. KEGG R01059; MetaNetX MNXR104940.
- ATP + Volemulose -> ADP + Sedoheptulose 1-phosphate in the cytosol. ATP:sedoheptulose 1-phosphotransferase (EC 2.7.1.3), no gene assigned. KEGG R03819; MetaNetX MNXR108451.
- ATP + beta-D-Sedoheptulose -> ADP + Sedoheptulose 1-phosphate in the cytosol. ATP:sedoheptulose 1-phosphotransferase (EC 2.7.1.3), no gene assigned.

Subsystem: sucrose degradation V (sucrose alpha-glucosidase)